Geraniol degradation in Escherichia coli 2872000
Subsystem of AGORA2 Escherichia coli 2872000, a genome-scale metabolic model of Escherichia coli 2872000, version 2.01. It holds 4 reactions and 8 genes.

- Geranyl diphosphate + Water <=> (3R)-Linalool + Diphosphate in the cytosol. geranyl-diphosphate diphosphate-lyase [(3R)-linalool-forming], encoded by EC2872000_RS05755 or WP_000424181.1.
- Water + Nicotinamide adenine dinucleotide + trans-Citral <=> Geranic acid + 2 proton + Nicotinamide adenine dinucleotide - reduced in the cytosol. geranial:NAD+ oxidoreductase, encoded by EC2872000_RS20185 or WP_000799956.1.
- 3-Hydroxy-5-methylhex-4-enoyl-CoA + Nicotinamide adenine dinucleotide <=> 5-Methyl-3-oxo-4-hexenoyl-CoA + proton + Nicotinamide adenine dinucleotide - reduced in the cytosol. 3-hydroxy-5-methylhex-4-enoyl-CoA:NAD+ oxidoreductase, encoded by EC2872000_RS13875 or EC2872000_RS22335.
- 3-Hydroxy-3-(4-methylpent-3-en-1-yl)glutaryl-CoA <=> 7-Methyl-3-oxo-6-octenoyl-CoA + Acetate in the cytosol. 3-hydroxy-3-(4-methylpent-3-en-1-yl)glutaryl-CoA acetate-lyase, encoded by EC2872000_RS19140 or WP_000224714.1.

Genes: EC2872000_RS05755, WP_000424181.1, EC2872000_RS20185, WP_000799956.1, EC2872000_RS13875, EC2872000_RS22335, EC2872000_RS19140, WP_000224714.1